# Cardiolipin Biosynthesis CL(16:1(9Z)/20:4(5Z,8Z,11Z,14Z)/22:5(7Z,10Z,13Z,16Z,19Z)/22:5(4Z,7Z,10Z,13Z,16Z)) (SMP0078000, PW079016)

Organism: Bos taurus
Category: Metabolic

## Summary
Cardiolipin (CL) is an important component of the inner mitochondrial membrane where it constitutes about 20% of the total lipid composition. It is essential for the optimal function of numerous enzymes that are involved in mitochondrial energy metabolism. (Wikipedia) Cardiolipin biosynthesis occurs mainly in the mitochondria, but there also exists an alternative synthesis route for CDP-diacylglycerol that takes place in the endoplasmic reticulum. This second route may supplement this pathway. All membrane-localized enzymes are coloured dark green in the image. First, dihydroxyacetone phosphate (or glycerone phosphate) from glycolysis is used by the cytosolic enzyme glycerol-3-phosphate dehydrogenase [NAD(+)] to synthesize sn-glycerol 3-phosphate. Second, the mitochondrial outer membrane enzyme glycerol-3-phosphate acyltransferase esterifies an acyl-group to the sn-1 position of sn-glycerol 3-phosphate to form 1-acyl-sn-glycerol 3-phosphate (lysophosphatidic acid or LPA). Third, the enzyme 1-acyl-sn-glycerol-3-phosphate acyltransferase converts LPA into phosphatidic acid (PA or 1,2-diacyl-sn-glycerol 3-phosphate) by esterifying an acyl-group to the sn-2 position of the glycerol backbone. PA is then transferred to the inner mitochondrial membrane to continue cardiolipin synthesis. Fourth, magnesium-dependent phosphatidate cytidylyltransferase catalyzes the conversion of PA into CDP-diacylglycerol. Fifth, CDP-diacylglycerol--glycerol-3-phosphate 3-phosphatidyltransferase synthesizes phosphatidylglycerophosphate (PGP). Sixth, phosphatidylglycerophosphatase and protein-tyrosine phosphatase dephosphorylates PGP to form phosphatidylglycerol (PG). Last, cardiolipin synthase catalyzes the synthesis of cardiolipin by transferring a phosphatidyl group from a second CDP-diacylglycerol to PG. It requires a divalent metal cation cofactor.

## Reactions and transport
1. NADH + Dihydroxyacetone phosphate + Hydrogen Ion => NAD + Glycerol 3-phosphate; catalysed by Glycerol-3-phosphate dehydrogenase [NAD(+)], cytoplasmic (GPD1)
2. Palmitoleyl-CoA + Glycerol 3-phosphate => Coenzyme A + LPA(16:1(9Z)/0:0); catalysed by Dihydroxyacetone phosphate acyltransferase (GNPAT)
3. LPA(16:1(9Z)/0:0) + Arachidonyl-CoA => Coenzyme A + PA(16:1(9Z)/20:4(5Z,8Z,11Z,14Z)); catalysed by 1-acyl-sn-glycerol-3-phosphate acyltransferase delta (AGPAT4)
4. Transport: PA(16:1(9Z)/20:4(5Z,8Z,11Z,14Z)) [Mitochondrial Outer Membrane] => PA(16:1(9Z)/20:4(5Z,8Z,11Z,14Z)) [Mitochondrial Inner Membrane]
5. Cytidine triphosphate + PA(16:1(9Z)/20:4(5Z,8Z,11Z,14Z)) => Pyrophosphate + CDP-DG(16:1(9Z)/20:4(5Z,8Z,11Z,14Z)); catalysed by Phosphatidate cytidylyltransferase 2 (CDS2); EC 2.7.7.41
6. CDP-DG(16:1(9Z)/20:4(5Z,8Z,11Z,14Z)) + Glycerol 3-phosphate => Cytidine monophosphate + PGP(16:1(9Z)/20:4(5Z,8Z,11Z,14Z)); catalysed by CDP-diacylglycerol--glycerol-3-phosphate 3-phosphatidyltransferase, mitochondrial (PGS1); EC 2.7.8.5
7. Water + PGP(16:1(9Z)/20:4(5Z,8Z,11Z,14Z)) => Phosphate + PG(16:1(9Z)/20:4(5Z,8Z,11Z,14Z)); catalysed by Protein tyrosine phosphatase, mitochondrial 1 (PTPMT1)
8. CDP-DG(22:5(7Z,10Z,13Z,16Z,19Z)/22:5(4Z,7Z,10Z,13Z,16Z)) + PG(16:1(9Z)/20:4(5Z,8Z,11Z,14Z)) => Cytidine monophosphate + CL(16:1(9Z)/20:4(5Z,8Z,11Z,14Z)/22:5(7Z,10Z,13Z,16Z,19Z)/22:5(4Z,7Z,10Z,13Z,16Z)); catalysed by CRLS1 protein (CRLS1)

## Linked pathways
Glycolysis via Dihydroxyacetone phosphate

## Proteins
Glycerol-3-phosphate dehydrogenase [NAD(+)], cytoplasmic (GPD1, Q5EA88); Phosphatidate cytidylyltransferase 2 (CDS2, A0JNC1); Dihydroxyacetone phosphate acyltransferase (GNPAT, A4IF87); CDP-diacylglycerol--glycerol-3-phosphate 3-phosphatidyltransferase, mitochondrial (PGS1, Q2KJ28); CRLS1 protein (CRLS1, A5PJS7); Protein tyrosine phosphatase, mitochondrial 1 (PTPMT1, Q2NKZ7); 1-acyl-sn-glycerol-3-phosphate acyltransferase delta (AGPAT4, Q5E9R2)

## Metabolites
Arachidonyl-CoA; CDP-DG(16:1(9Z)/20:4(5Z,8Z,11Z,14Z)); CDP-DG(22:5(7Z,10Z,13Z,16Z,19Z)/22:5(4Z,7Z,10Z,13Z,16Z)); CL(16:1(9Z)/20:4(5Z,8Z,11Z,14Z)/22:5(7Z,10Z,13Z,16Z,19Z)/22:5(4Z,7Z,10Z,13Z,16Z)); Coenzyme A; Cytidine monophosphate; Cytidine triphosphate; Dihydroxyacetone phosphate; Glycerol 3-phosphate; Hydrogen Ion; LPA(16:1(9Z)/0:0); NAD; NADH; PA(16:1(9Z)/20:4(5Z,8Z,11Z,14Z)); PG(16:1(9Z)/20:4(5Z,8Z,11Z,14Z)); PGP(16:1(9Z)/20:4(5Z,8Z,11Z,14Z)); Palmitoleyl-CoA; Phosphate; Pyrophosphate; Water